One subsystem of bin17.fa_assembly.RAST.mdl (vicru93/Community-scale-metabolic-modelling-in-AD), a genome-scale metabolic model of an organism or community that the file does not name: 5 reactions and 10 genes.
The model file names no subsystems; reactions are grouped by the subsystem or pathway that their identifiers have in BiGG, VMH, KEGG or MetaCyc, so a group may be only a fragment of its pathway.

reaction | equation | compartment | EC | gene rule | PMID
ATP:D-ribulose 5-phosphotransferase | ATP + D-Ribulose => ADP + H+ + D-Ribulose5-phosphate | cytosol | 2.7.1.47, 2.7.1.16 | bin17.fa_assembly.RAST.CDS.1990 and bin17.fa_assembly.RAST.CDS.683 and bin17.fa_assembly.RAST.CDS.683_mRNA and bin17.fa_assembly.RAST.CDS.1990_mRNA | -
ATP:L-ribulose 5-phosphotransferase | ATP + L-Ribulose => ADP + H+ + L-ribulose-5-phosphate | cytosol | 2.7.1.16 | bin17.fa_assembly.RAST.CDS.1990 and bin17.fa_assembly.RAST.CDS.683 and bin17.fa_assembly.RAST.CDS.683_mRNA and bin17.fa_assembly.RAST.CDS.1990_mRNA | -
D-Altronate:NAD+ 3-oxidoreductase | NAD + D-Altronate <=> NADH + H+ + D-Tagaturonate | cytosol | 1.1.1.58 | bin17.fa_assembly.RAST.CDS.1844_mRNA and bin17.fa_assembly.RAST.CDS.1844 | -
ATP:L-xylulose 1-phosphotransferase | ATP + L-Lyxulose => ADP + H+ + L-Xylulose 1-phosphate | cytosol | 2.7.1.5 | bin17.fa_assembly.RAST.CDS.2030_mRNA and bin17.fa_assembly.RAST.CDS.2030 | -
L-Arabitol:NADP+ 1-oxidoreductase | NADP + L-Lyxitol <=> NADPH + H+ + L-Arabinose | cytosol | 1.1.1.21 | bin17.fa_assembly.RAST.CDS.1160 and bin17.fa_assembly.RAST.CDS.1160_mRNA | -

Subsystem: Pentose and glucuronate interconversions